Tryptophan metabolism in Staphylococcus aureus subsp aureus 21196
Subsystem of AGORA2 Staphylococcus aureus subsp aureus 21196, a genome-scale metabolic model of Staphylococcus aureus subsp aureus 21196, version 2.01. It holds 9 reactions and 14 genes.

reaction | equation | compartment | EC | gene rule | PMID
ACACT1r: Acetyl Coenzyme A C-Acetyltransferase | 2 Acetyl-CoA ⇌ Acetoacetyl-CoA + Coenzyme A | cytosol | 2.3.1.9 | (SA21196_RS06640 or SA21196_RS09905 or SA21196_RS05000) or (SA21196_RS05000 or SA21196_RS06640) | -
ANS: anthranilate synthase | chorismate + L-glutamine → anthranilate + L-glutamate + proton + Pyruvate | cytosol | 4.1.3.27 | 904729.3.1680_2.peg or 904729.3.1681_1.peg | -
ANPRT: anthranilate phosphoribosyltransferase | anthranilate + 5-Phospho-alpha-D-ribose 1-diphosphate → Diphosphate + N-(5-Phospho-D-ribosyl)anthranilate | cytosol | 2.4.2.18 | 904729.3.1679_5.peg | -
PRAI: phosphoribosylanthranilate isomerase | N-(5-Phospho-D-ribosyl)anthranilate ⇌ 1-(2-Carboxyphenylamino)-1-deoxy-D-ribulose 5-phosphate | cytosol | 5.3.1.24 | 904729.3.1677_6.peg | -
IGPS: indole-3-glycerol-phosphate synthase | 1-(2-Carboxyphenylamino)-1-deoxy-D-ribulose 5-phosphate + proton → C-(3-Indolyl)-glycerol 3-phosphate + Carbon dioxide + Water | cytosol | 4.1.1.48 | 904729.3.1678_9.peg | -
TRPS1: tryptophan synthase (indoleglycerol phosphate) | C-(3-Indolyl)-glycerol 3-phosphate + L-serine → Glyceraldehyde 3-phosphate + Water + L-tryptophan | cytosol | 4.2.1.20 | 904729.3.1675_10.peg or 904729.3.1676_11.peg | -
TRPS3r: (1S,2R)-1-C-(indol-3-yl)glycerol 3-phosphate | C-(3-Indolyl)-glycerol 3-phosphate ⇌ Glyceraldehyde 3-phosphate + Indole | cytosol | 4.2.1.20 | SA21196_RS12670 and SA21196_RS12675 | -
TRPS2: tryptophan synthase (indole) | Indole + L-serine → Water + L-tryptophan | cytosol | 4.2.1.122, 4.2.1.20 | SA21196_RS12670 and SA21196_RS12675 | -
ANS2: anthranilate synthase 2 | chorismate + Ammonium → anthranilate + Water + proton + Pyruvate | cytosol | 4.1.3.27 | SA21196_RS12695 and SA21196_RS12700 | -